SRR9205666.asm1 (Gibbons-Lab/2021_microbiome_course_data): Redox Metabolism
Organism: an organism or community that the file does not name
5 reactions and 8 genes.
The model file names no subsystems; reactions are grouped by the subsystem or pathway that their identifiers have in BiGG, VMH, KEGG or MetaCyc, so a group may be only a fragment of its pathway.

reaction | equation | compartment | EC | gene rule | PMID
Aldehyde dehydrogenase  formaldehyde  NAD | Formaldehyde + H2O + NAD+ → Formate + 2 H+ + NADH | cytosol | 1.2.1.46 | k141_35_2 or k141_42_39 or k141_71_73 | -
CYTBD2 | 2 H+ [cytosol] + Menaquinol 8 [cytosol] + 0.5 O2 [cytosol] → H2O [cytosol] + 2 H+ [extracellular space] + Menaquinone 8 [cytosol] | several | - | k141_34_100 and k141_97_87 | -
Nitronate Monooxygenase | Ethanolamine + Reduced FMN + O2 → Acetaldehyde + FMN C17H19N4O9P + Nitrite + 6 H+ | cytosol | - | k141_97_98 | -
CMCBTFL | Carboxymycobactin T (R=8 carbon, final carbon is carboxyl group) [cytosol] + Iron (Fe3+) [extracellular space] → Iron(III) chelated carboxymycobactin T (R=8 carbon, final carbon is carboxyl group) [cytosol] | several | - | k141_91_122 and k141_91_124 | -
CMCBTFU | Iron(III) chelated carboxymycobactin T (R=8 carbon, final carbon is carboxyl group) → Carboxymycobactin T (R=8 carbon, final carbon is carboxyl group) + Iron (Fe3+) + H+ | cytosol | - | k141_91_122 and k141_91_124 | -